AGORA2 uncultured Clostridium sp ERR1022385: Unassigned
Organism: uncultured Clostridium sp ERR1022385
4 reactions and 9 genes.

reaction | equation | compartment | EC | gene rule | PMID
Oxaloacetate Decarboxylase | H+ + Oxaloacetate -> CO2 + Pyruvate | cytosol | 1.1.1.38, 1.1.1.40, 4.1.1.-, 4.1.1.3 | (uncultured_Clostridium_sp_ERR1022385.RAST.CDS.553 or uncultured_Clostridium_sp_ERR1022385.RAST.CDS.4097 or uncultured_Clostridium_sp_ERR1022385.RAST.CDS.1023) or uncultured_Clostridium_sp_ERR1022385.RAST.CDS.6723 or (uncultured_Clostridium_sp_ERR1022385.RAST.CDS.6724 or uncultured_Clostridium_sp_ERR1022385.RAST.CDS.1024) | -
ATP:(R)-Glycerate 3-Phosphotransferase Ec:2.7.1.31 | ATP + D-glycerate -> 3-Phospho-D-glycerate + ADP + H+ | cytosol | 2.7.1.31 | uncultured_Clostridium_sp_ERR1022385.RAST.CDS.222 | -
Isocitrate:NADP+ Oxidoreductase (Decarboxylating) Ec:1.1.1.42 | Isocitrate + NADP+ <-> oxalatosuccinate(3-) + H+ + NADPH | cytosol | 1.1.1.42 | uncultured_Clostridium_sp_ERR1022385.RAST.CDS.677 or uncultured_Clostridium_sp_ERR1022385.RAST.CDS.3893 | -
Oxalosuccinate:NADP+ Oxidoreductase (Decarboxylating) Ec:1.1.1.42 | oxalatosuccinate(3-) + H+ -> 2-Oxoglutarate + CO2 | cytosol | 1.1.1.42 | uncultured_Clostridium_sp_ERR1022385.RAST.CDS.3893 or uncultured_Clostridium_sp_ERR1022385.RAST.CDS.677 | -

Genes: uncultured_Clostridium_sp_ERR1022385.RAST.CDS.553, uncultured_Clostridium_sp_ERR1022385.RAST.CDS.4097, uncultured_Clostridium_sp_ERR1022385.RAST.CDS.1023, uncultured_Clostridium_sp_ERR1022385.RAST.CDS.6723, uncultured_Clostridium_sp_ERR1022385.RAST.CDS.6724, uncultured_Clostridium_sp_ERR1022385.RAST.CDS.1024, uncultured_Clostridium_sp_ERR1022385.RAST.CDS.3893, uncultured_Clostridium_sp_ERR1022385.RAST.CDS.677, uncultured_Clostridium_sp_ERR1022385.RAST.CDS.222